Reactions with no subsystem in Lacticaseibacillus rhamnosus GG (part 2 of 2)
Subsystem of Lactobacillus_rhamnosus_GG_SEED_model (chan-csu/modelEcnLggExoMetabolomes), a genome-scale metabolic model of Lacticaseibacillus rhamnosus GG. It holds 364 reactions and 160 genes.

reaction | equation | compartment | EC | gene rule | PMID
14-methyl-3-oxo-pentadecanoyl-ACP:NADP+ oxidoreductase | H+ + NADPH + 14-methyl-3-oxo-pentadecanoyl-ACP ⇌ NADP + 14-methyl-3-hydroxy-pentadecanoyl-ACP | unknownCompartment1 | 1.1.1.0 | COBRAProtein294 or COBRAProtein375 or COBRAProtein374 | -
14-methyl-3-hydroxy-pentadecanoyl-ACP hydro-lyase | 14-methyl-3-hydroxy-pentadecanoyl-ACP ⇌ H2O + 14-methyl-trans-pentadec-2-enoyl-ACP | unknownCompartment1 | 4.2.1.0 | COBRAProtein372 or COBRAProtein373 | -
3-Oxooctodecanoyl-ACP:malonyl-[acyl-carrier-protein] C-acyltransferase (decarboxylating) | H+ + Malonyl-acyl-carrierprotein- + Palmitoyl-ACP → ACP + CO2 + 3-Oxostearoyl-[ACP] | unknownCompartment1 | 2.3.1.0 | COBRAProtein376 and COBRAProtein377 | -
3-Hydroxyoctodecanoyl-ACP:NADP+ oxidoreductase | H+ + NADPH + 3-Oxostearoyl-[ACP] ⇌ NADP + 3-Hydroxystearoyl-[ACP] | unknownCompartment1 | - | COBRAProtein294 or COBRAProtein375 or COBRAProtein374 | -
trans-Octodec-2-enoyl-ACP hydro-lyase | 3-Hydroxystearoyl-[ACP] ⇌ H2O + trans-octadec-2-enoyl-[ACP] | unknownCompartment1 | - | COBRAProtein372 or COBRAProtein373 | -
Acetyl-CoA:carbon-dioxide ligase (ADP-forming) | Acetyl-CoA + Carboxybiotin-carboxyl-carrier protein ⇌ Malonyl-CoA + Holo-[carboxylase] | unknownCompartment1 | 6.4.1.2 | COBRAProtein435 and COBRAProtein436 | -
Ethanol:NAD+ oxidoreductase | NAD + Ethanol ⇌ H+ + NADH + Acetaldehyde | unknownCompartment1 | - | COBRAProtein40 | -
hydrogen-sulfide:NADP+ oxidoreductase | 3 H2O + 3 NADP + H2S ⇌ 3 H+ + 3 NADPH + Sulfite | unknownCompartment1 | 1.8.1.2, 1.8.2.2 | unknown gene | -
Propanoyl-CoA:acetyl-CoA C-acyltransferase | Acetyl-CoA + Propionyl-CoA ⇌ CoA + 2-Methylacetoacetyl-CoA | unknownCompartment1 | - | COBRAProtein42 | -
L-Cystathionine Lysteine-lyase (deaminating) | H2O + Cystathionine → L-Cysteine + NH3 + 2-Oxobutyrate | unknownCompartment1 | - | COBRAProtein103 | -
Gly-Cys aminopeptidase | H2O + Gly-Cys ⇌ Glycine + L-Cysteine | unknownCompartment1 | 3.4.11.2 | COBRAProtein114 or COBRAProtein115 | -
5,10-Methylenetetrahydrofolate:glycine hydroxymethyltransferase | H2O + Glycine + 5-10-Methylenetetrahydrofolate ⇌ L-Serine + Tetrahydrofolate | unknownCompartment1 | 2.1.2.1 | COBRAProtein119 | -
L-serine ammonia-lyase | L-Serine → Pyruvate + NH3 | unknownCompartment1 | 4.2.1.13, 4.3.1.15, 4.3.1.17, 4.3.1.19 | COBRAProtein38 and COBRAProtein39 | -
L-Serine hydro-lyase (adding indoleglycerol-phosphate) | L-Serine + Indoleglycerol phosphate ⇌ H2O + L-Tryptophan + Glyceraldehyde3-phosphate | unknownCompartment1 | 4.2.1.20 | COBRAProtein88 and COBRAProtein89 | -
Sedoheptulose-7-phosphate:D-glyceraldehyde-3-phosphate | Glyceraldehyde3-phosphate + Sedoheptulose7-phosphate ⇌ D-fructose-6-phosphate + D-Erythrose4-phosphate | unknownCompartment1 | 2.2.1.2 | COBRAProtein204 or COBRAProtein205 | -
D-Fructose-6-phosphate D-erythrose-4-phosphate-lyase | Phosphate + D-fructose-6-phosphate → H2O + Acetylphosphate + D-Erythrose4-phosphate | unknownCompartment1 | - | COBRAProtein97 | -
5-methyltetrahydropteroyltri-l-glutamate synthesis | L-Serine + H+ + NADH + Tetrahydropteroyltri-L-glutamate → H2O + NAD + Glycine + 5-Methyltetrahydropteroyltri-L-glutamate | unknownCompartment1 | - | unknown gene | -
5-Phospho-D-ribosylamine:glycine ligase (ADP-forming) | ATP + Glycine + 5-Phosphoribosylamine → ADP + Phosphate + H+ + GAR | unknownCompartment1 | 6.3.4.13 | COBRAProtein272 | -
10-Formyltetrahydrofolate:5-phosphoribosylglycinamide | 10-Formyltetrahydrofolate + GAR ⇌ Tetrahydrofolate + H+ + N-Formyl-GAR | unknownCompartment1 | 2.1.2.2 | COBRAProtein278 | -
5-Phosphoribosylformylglycinamide:L-glutamine amido-ligase | H2O + ATP + L-Glutamine + N-Formyl-GAR → L-Glutamate + ADP + Phosphate + H+ + 5'-Phosphoribosylformylglycinamidine | unknownCompartment1 | 6.3.5.3 | COBRAProtein282 and COBRAProtein283 and COBRAProtein284 | -
2-(Formamido)-N1-(5-phosphoribosyl)acetamidine cyclo-ligase | ATP + 5'-Phosphoribosylformylglycinamidine ⇌ ADP + Phosphate + H+ + AIR | unknownCompartment1 | 6.3.3.1 | COBRAProtein274 | -
NCAIR synthetase and NCAIR mutase | ATP + H2CO3 + AIR → ADP + Phosphate + H+ + 5'-Phosphoribosyl-4-carboxy-5-aminoimidazole | unknownCompartment1 | - | COBRAProtein275 and COBRAProtein276 and COBRAProtein277 | -
1-(5-Phospho-D-ribosyl)-5-amino-4-imidazolecarboxylate carboxy-lyase | H+ + 5'-Phosphoribosyl-4-carboxy-5-aminoimidazole → CO2 + AIR | unknownCompartment1 | - | (COBRAProtein276 and COBRAProtein277) or COBRAProtein275 | -
1-(5-Phosphoribosyl)-5-amino-4-carboxyimidazole:L-aspartate ligase | ATP + L-Aspartate + 5'-Phosphoribosyl-4-carboxy-5-aminoimidazole → ADP + Phosphate + H+ + SAICAR | unknownCompartment1 | 6.3.2.6 | COBRAProtein287 | -
1-(5-Phosphoribosyl)-5-amino-4-(N-succinocarboxamide)-imidazole | SAICAR ⇌ H+ + Fumarate + AICAR | unknownCompartment1 | 4.3.2.2 | COBRAProtein153 | -
10-Formyltetrahydrofolate:5-phosphoribosyl-5-amino-4- | 10-Formyltetrahydrofolate + AICAR ⇌ Tetrahydrofolate + FAICAR | unknownCompartment1 | 2.1.2.3 | COBRAProtein162 | -
IMP 1,2-hydrolase (decyclizing) | H2O + IMP ⇌ FAICAR | unknownCompartment1 | 3.5.4.10 | COBRAProtein162 | -
5,6,7,8-Tetrahydrofolate:NADP+ oxidoreductase | NADP + Tetrahydrofolate ⇌ H+ + NADPH + Dihydrofolate | unknownCompartment1 | 1.5.1.3 | COBRAProtein116 | -
Tetrahydrofolate:L-glutamate gamma-ligase (ADP-forming) | ATP + L-Glutamate + Tetrahydrofolate → ADP + Phosphate + H+ + THF-L-glutamate | unknownCompartment1 | - | COBRAProtein117 | -
Formate:tetrahydrofolate ligase (ADP-forming) | ATP + Tetrahydrofolate + Formate ⇌ 10-Formyltetrahydrofolate + ADP + Phosphate | unknownCompartment1 | - | COBRAProtein118 | -
10-Formyltetrahydrofolate:L-glutamate ligase (ADP-forming) | ATP + L-Glutamate + 10-Formyltetrahydrofolate → ADP + Phosphate + H+ + 10-Formyl-THF-L-glutamate | unknownCompartment1 | 6.3.2.12, 6.3.2.17 | COBRAProtein117 | -
5,10-Methenyltetrahydrofolate 5-hydrolase(decyclizing) | H2O + 5-10-Methenyltetrahydrofolate ⇌ 10-Formyltetrahydrofolate + H+ | unknownCompartment1 | 3.5.4.9, 6.3.4.3 | COBRAProtein118 or COBRAProtein171 | -
5,10-Methylenetetrahydrofolate:3-methyl-2-oxobutanoate | H2O + 5-10-Methylenetetrahydrofolate + 3-Methyl-2-oxobutanoate ⇌ Tetrahydrofolate + 2-Dehydropantoate | unknownCompartment1 | 2.1.2.11 | unknown gene | -
N6-(1,2-Dicarboxyethyl)AMP AMP-lyase | Adenylosuccinate ⇌ AMP + Fumarate | unknownCompartment1 | 4.3.2.2 | COBRAProtein153 | -
L-Glutamate:ammonia ligase (ADP-forming) | ATP + L-Glutamate + NH3 → L-Glutamine + ADP + Phosphate + H+ | unknownCompartment1 | 6.3.1.2 | COBRAProtein45 | -
L-aspartate:L-glutamine amido-ligase (AMP-forming) | H2O + ATP + L-Aspartate + L-Glutamine → L-Glutamate + L-Asparagine + PPi + 2 H+ + AMP | unknownCompartment1 | 6.3.5.4 | COBRAProtein81 | -
L-Asparagine amidohydrolase | H2O + L-Asparagine → L-Aspartate + NH3 | unknownCompartment1 | 3.5.1.1, 3.5.1.38 | COBRAProtein72 | -
L-Aspartate:2-oxoglutarate aminotransferase | L-Aspartate + 2-Oxoglutarate ⇌ L-Glutamate + Oxaloacetate | unknownCompartment1 | 2.6.1.1 | COBRAProtein58 | -
L-Phenylalanine:2-oxoglutarate aminotransferase | L-Phenylalanine + 2-Oxoglutarate ⇌ L-Glutamate + Phenylpyruvate | unknownCompartment1 | 2.6.1.1, 2.6.1.9, 2.6.1.5, 2.6.1.57, 2.6.1.58 | COBRAProtein92 or COBRAProtein91 or COBRAProtein90 or COBRAProtein93 | -
L-Tyrosine:2-oxoglutarate aminotransferase | L-Tyrosine + 2-Oxoglutarate ⇌ L-Glutamate + p-hydroxyphenylpyruvate | unknownCompartment1 | 2.6.1.1, 2.6.1.9, 2.6.1.5, 2.6.1.57 | COBRAProtein92 or COBRAProtein91 or COBRAProtein90 or COBRAProtein93 | -
L-Leucine:2-oxoglutarate aminotransferase | L-Leucine + 2-Oxoglutarate ⇌ L-Glutamate + 4MOP | unknownCompartment1 | 2.6.1.42, 2.6.1.6, 2.6.1.67 | COBRAProtein155 | -
L-Valine:2-oxoglutarate aminotransferase | L-Valine + 2-Oxoglutarate ⇌ L-Glutamate + 3-Methyl-2-oxobutanoate | unknownCompartment1 | 2.6.1.42, 2.6.1.6 | COBRAProtein155 | -
3 methyl 2 oxobutanoate NAD plus oxidoreductase CoA mehtylpropanoylating | NAD + CoA + 3-Methyl-2-oxobutanoate ⇌ CO2 + NADH + Isobutyryl-CoA | unknownCompartment1 | - | unknown gene | -
L-Isoleucine:2-oxoglutarate aminotransferase | L-Isoleucine + 2-Oxoglutarate ⇌ L-Glutamate + 3MOP | unknownCompartment1 | 2.6.1.42 | COBRAProtein155 | -
5-Amino-2-oxopentanoate:2-oxoglutarate aminotransferase | 2-Oxoglutarate + L-histidinol-phosphate ⇌ L-Glutamate + imidazole acetol-phosphate | unknownCompartment1 | 2.6.1.9 | COBRAProtein92 or COBRAProtein91 | -
aminopeptidase | H2O + ala-L-glu-L ⇌ L-Glutamate + L-Alanine | unknownCompartment1 | - | COBRAProtein114 or COBRAProtein115 | -
aminopeptidase | H2O + ala-L-asp-L ⇌ L-Alanine + L-Aspartate | unknownCompartment1 | - | COBRAProtein114 or COBRAProtein115 | -
aminopeptidase | H2O + H+ + met-L-ala-L ⇌ L-Alanine + L-Methionine | unknownCompartment1 | - | COBRAProtein114 or COBRAProtein115 | -
aminopeptidase | H2O + Ala-Gln ⇌ L-Alanine + L-Glutamine | unknownCompartment1 | - | COBRAProtein114 or COBRAProtein115 | -
aminopeptidase | H2O + L-alanylglycine ⇌ Glycine + L-Alanine | unknownCompartment1 | - | COBRAProtein114 or COBRAProtein115 | -
aminopeptidase | H2O + Ala-His ⇌ L-Alanine + L-Histidine | unknownCompartment1 | - | COBRAProtein114 or COBRAProtein115 | -
aminopeptidase | H2O + Ala-Leu ⇌ L-Alanine + L-Leucine | unknownCompartment1 | - | COBRAProtein114 or COBRAProtein115 | -
aminopeptidase | H2O + ala-L-Thr-L ⇌ L-Alanine + L-Threonine | unknownCompartment1 | - | COBRAProtein114 or COBRAProtein115 | -
Gly-Leu aminopeptidase | H2O + Gly-Leu ⇌ Glycine + L-Leucine | unknownCompartment1 | 3.4.11.2 | COBRAProtein114 or COBRAProtein115 | -
aminopeptidase | H2O + Gly-Met ⇌ Glycine + L-Methionine | unknownCompartment1 | - | COBRAProtein114 or COBRAProtein115 | -
aminopeptidase | H2O + gly-asn-L ⇌ Glycine + L-Asparagine | unknownCompartment1 | - | COBRAProtein114 or COBRAProtein115 | -
aminopeptidase | H2O + Gly-Gln ⇌ Glycine + L-Glutamine | unknownCompartment1 | - | COBRAProtein114 or COBRAProtein115 | -
para-aminobenzoate synthetase component II | L-Glutamine + Chorismate → L-Glutamate + H+ + Pyruvate + ABEE | unknownCompartment1 | - | unknown gene | -
Histidine transaminase | L-Histidine + 2-Oxoglutarate ⇌ L-Glutamate + imidazole-pyruvate | unknownCompartment1 | - | COBRAProtein93 | -
5-Phosphoribosylamine:pyrophosphate phosphoribosyltransferase | H2O + L-Glutamine + PRPP → L-Glutamate + PPi + H+ + 5-Phosphoribosylamine | unknownCompartment1 | 2.4.2.14 | COBRAProtein508 | -
R05225 | 4 H2O + 4 ATP + 4 L-Glutamine + Adenosyl cobyrinate diamide → 4 L-Glutamate + 4 ADP + 4 Phosphate + 4 H+ + Adenosylcobyric acid | unknownCompartment1 | - | COBRAProtein509 | -
Gly-Phe aminopeptidase | H2O + Gly-Phe ⇌ Glycine + L-Phenylalanine | unknownCompartment1 | 3.4.11.2 | COBRAProtein114 or COBRAProtein115 | -
Gly-Try aminopeptidase | H2O + Gly-Tyr ⇌ Glycine + L-Tyrosine | unknownCompartment1 | 3.4.11.2 | COBRAProtein114 or COBRAProtein115 | -
5-Methyltetrahydropteroyltri-L-glutamate:L-homocysteine | Homocysteine + 5-Methyltetrahydropteroyltri-L-glutamate ⇌ L-Methionine + Tetrahydropteroyltri-L-glutamate | unknownCompartment1 | - | COBRAProtein280 | -
Methyltransferase | H+ + S-Adenosyl-homocysteine + 5-Methyltetrahydropteroyltri-L-glutamate ⇌ S-Adenosyl-L-methionine + Tetrahydropteroyltri-L-glutamate | unknownCompartment1 | 2.1.1.- | COBRAProtein280 | -
L-methionine:oxidized-thioredoxin S-oxidoreductase | H2O + L-Methionine + Oxidized thioredoxin ⇌ Reduced thioredoxin + L-Methionine S-oxide | unknownCompartment1 | - | COBRAProtein431 | -
Ribonucleotide reductase: ADP | ADP + Reduced thioredoxin → H2O + dADP + Oxidized thioredoxin | unknownCompartment1 | 1.17.4.1 | COBRAProtein363 and COBRAProtein364 and COBRAProtein362 | -
peptide-methionine:thioredoxin-disulfide S-oxidoreductase | H2O + Oxidized thioredoxin + Peptide-L-methionine ⇌ Reduced thioredoxin + Peptide-L-methionine (R)-S-oxide | unknownCompartment1 | 1.8.4.12 | COBRAProtein438 | -
hydrogen peroxide reductase (thioredoxin) | H2O2 + Reduced thioredoxin → 2 H2O + Oxidized thioredoxin | unknownCompartment1 | - | COBRAProtein449 or COBRAProtein450 | -
IMP:L-aspartate ligase (GDP-forming) | GTP + L-Aspartate + IMP → Phosphate + 2 H+ + GDP + Adenylosuccinate | unknownCompartment1 | 6.3.4.4 | COBRAProtein166 | -
prephenate hydro lyase decarboxylating phenylpyruvate forming | H+ + Prephenate ⇌ H2O + CO2 + Phenylpyruvate | unknownCompartment1 | - | unknown gene | -
ATP:oxaloacetate carboxy-lyase (transphosphorylating) | ATP + Oxaloacetate → ADP + CO2 + Phosphoenolpyruvate | unknownCompartment1 | 4.1.1.49 | COBRAProtein56 | -
ATP:D-ribose 5-phosphotransferase | ATP + D-Ribose → ADP + H+ + ribose-5-phosphate | unknownCompartment1 | 2.7.1.15 | COBRAProtein135 | -
Isopentenyl-diphosphate delta3-delta2-isomerase | Isopentenyldiphosphate ⇌ DMAPP | unknownCompartment1 | 5.3.3.2 | COBRAProtein161 | -
1D-myo-Inositol 3-phosphate phosphahydrolase | H2O + Inositol 3-phosphate → Phosphate + L-Inositol | unknownCompartment1 | - | COBRAProtein169 | -
5-methyltetrahydrofolate:NADP+ oxidoreductase | NADP + 5-Methyltetrahydrofolate ⇌ H+ + NADPH + 5-10-Methylenetetrahydrofolate | unknownCompartment1 | - | COBRAProtein172 | -
5,10-methylenetetrahydrofolate:NADP+ oxidoreductase | NADP + 5-10-Methylenetetrahydrofolate ⇌ NADPH + 5-10-Methenyltetrahydrofolate | unknownCompartment1 | 1.5.1.5 | COBRAProtein171 | -
5,10-Methylenetetrahydrofolate:dUMP C-methyltransferase | 5-10-Methylenetetrahydrofolate + dUMP → Dihydrofolate + dTMP | unknownCompartment1 | 2.1.1.45 | COBRAProtein224 | -
ATP:dTMP phosphotransferase | ATP + H+ + dTMP ⇌ ADP + dTDP | unknownCompartment1 | 2.7.4.12, 2.7.4.9 | COBRAProtein222 | -
NAD kinase (dTTP) | NAD + TTP ⇌ NADP + H+ + dTDP | unknownCompartment1 | 2.7.1.23 | COBRAProtein8 | -
Nicotinamide amidohydrolase | H2O + Nicotinamide → NH3 + Niacin | unknownCompartment1 | 3.5.1.19 | COBRAProtein175 | -
Palmitate:CoA ligase (AMP-forming) | ATP + CoA + Palmitate → PPi + H+ + AMP + Palmitoyl-CoA | unknownCompartment1 | - | COBRAProtein176 | -
ATP:acetate phosphotransferase | ATP + Propionate ⇌ ADP + Propionyl phosphate | unknownCompartment1 | - | COBRAProtein52 or COBRAProtein53 | -
(S)-lactaldehyde:NAD+ oxidoreductase | H2O + NAD + L-Lactaldehyde ⇌ 2 H+ + L-Lactate + NADH | unknownCompartment1 | 1.2.1.21, 1.2.1.22 | COBRAProtein178 | -
L-Lactate dehydrogenase (ubiquinone) | L-Lactate + Ubiquinone-8 → Pyruvate + Ubiquinol-8 | unknownCompartment1 | 1.1.2.3 | COBRAProtein23 or COBRAProtein21 or COBRAProtein22 or COBRAProtein24 | -
L-Lactate dehydrogenase (menaquinone) | L-Lactate + Menaquinone 8 → Pyruvate + Menaquinol 8 | unknownCompartment1 | 1.1.2.3 | COBRAProtein23 or COBRAProtein21 or COBRAProtein22 or COBRAProtein24 | -
Unknown Reaction | H+ + L-Malate ⇌ CO2 + L-Lactate | unknownCompartment1 | 1.1.1.47 | COBRAProtein488 | -
O-Phospho-L-homoserine phospho-lyase (adding water) | H2O + O-Phospho-L-homoserine → L-Threonine + Phosphate | unknownCompartment1 | 4.2.3.1, 4.2.99.2 | COBRAProtein181 | -
2-Phospho-D-glycerate 2,3-phosphomutase | 2-Phospho-D-glycerate ⇌ 3-Phosphoglycerate | unknownCompartment1 | 5.4.2.1, 5.4.2.4 | COBRAProtein122 or COBRAProtein184 | -
Adenosine:orthophosphate ribosyltransferase | Phosphate + Adenosine ⇌ Adenine + Ribose 1-phosphate | unknownCompartment1 | 2.4.2.1 | COBRAProtein190 | -
Deoxyadenosine:orthophosphate ribosyltransferase | Phosphate + Deoxyadenosine ⇌ Adenine + deoxyribose-1-phosphate | unknownCompartment1 | 2.4.2.1, 2.4.2.4 | COBRAProtein190 | -
Deoxyguanosine:orthophosphate ribosyltransferase | Phosphate + Deoxyguanosine ⇌ Guanine + deoxyribose-1-phosphate | unknownCompartment1 | 2.4.2.1, 2.4.2.4 | COBRAProtein190 | -
Deoxyinosine:orthophosphate ribosyltransferase | Phosphate + Deoxyinosine ⇌ HYXN + deoxyribose-1-phosphate | unknownCompartment1 | 2.4.2.1, 2.4.2.4 | COBRAProtein190 | -
IMP:pyrophosphate phosphoribosyltransferase | PRPP + HYXN → PPi + H+ + IMP | unknownCompartment1 | 2.4.2.8 | COBRAProtein164 | -
IMP:NAD+ oxidoreductase | H2O + NAD + IMP ⇌ H+ + NADH + XMP | unknownCompartment1 | 1.1.1.205 | COBRAProtein163 | -
inosine:orthophosphate ribosyltransferase | Phosphate + Inosine ⇌ Ribose 1-phosphate + HYXN | unknownCompartment1 | 2.4.2.1, 2.4.2.15 | COBRAProtein190 | -
Uridine:orthophosphate ribosyltransferase | Phosphate + Uridine ⇌ Uracil + Ribose 1-phosphate | unknownCompartment1 | 2.4.2.2, 2.4.2.3 | COBRAProtein210 | -
guanosine:orthophosphate ribosyltransferase | Phosphate + Guanosine ⇌ Ribose 1-phosphate + Guanine | unknownCompartment1 | 2.4.2.1, 2.4.2.15 | COBRAProtein190 | -
Xanthosine:orthophosphate ribosyltransferase | Phosphate + Xanthosine ⇌ Ribose 1-phosphate + XAN | unknownCompartment1 | 2.4.2.1 | COBRAProtein190 | -
UMP:pyrophosphate phosphoribosyltransferase | PRPP + Uracil → PPi + H+ + UMP | unknownCompartment1 | 2.4.2.9 | COBRAProtein124 | -
ATP:D-glucose 6-phosphotransferase | ATP + beta-D-Glucose → ADP + H+ + beta-D-Glucose 6-phosphate | unknownCompartment1 | - | COBRAProtein50 | -
D-Xylulose 5-phosphate D-glyceraldehyde-3-phosphate-lyase | Phosphate + D-Xylulose5-phosphate → H2O + Acetylphosphate + Glyceraldehyde3-phosphate | unknownCompartment1 | - | COBRAProtein97 | -
dCMP aminohydrolase | H2O + H+ + dCMP → NH3 + dUMP | unknownCompartment1 | - | COBRAProtein195 | -
ATP:dTMP phosphotransferase | ATP + H+ + dUMP ⇌ ADP + dUDP | unknownCompartment1 | - | COBRAProtein14 | -
Chorismate pyruvatemutase | Chorismate ⇌ Prephenate | unknownCompartment1 | - | unknown gene | -
L-Homoserine:NAD+ oxidoreductase | NAD + L-Homoserine ⇌ H+ + NADH + L-Aspartate4-semialdehyde | unknownCompartment1 | - | COBRAProtein201 | -
L-Homoserine:NADP+ oxidoreductase | NADP + L-Homoserine ⇌ H+ + NADPH + L-Aspartate4-semialdehyde | unknownCompartment1 | 1.1.1.3 | COBRAProtein201 | -
Acetyl CoA L homoserine O acetyltransferase | Acetyl-CoA + L-Homoserine ⇌ CoA + O-Acetyl-L-homoserine | unknownCompartment1 | 2.3.1.31 | COBRAProtein177 | -
NADPH:6,7-dihydropteridine oxidoreductase | H+ + NADPH + Dihydrobiopterin ⇌ NADP + Tetrahydrobiopterin | unknownCompartment1 | - | COBRAProtein202 | -
ATP:Sedoheptulose 7-phosphate 1-phosphotransferase | ATP + Sedoheptulose7-phosphate → ADP + H+ + Sedoheptulose 1,7-bisphosphate | unknownCompartment1 | - | COBRAProtein95 | -
dGTP triphosphohydrolase | H2O + dGTP → Deoxyguanosine + Triphosphate | unknownCompartment1 | 3.1.5.1 | COBRAProtein206 | -
(S)-Dihydroorotate:oxygen oxidoreductase | O2 + S-Dihydroorotate → H2O2 + Orotate | unknownCompartment1 | - | COBRAProtein208 or COBRAProtein207 | -
Cytidine aminohydrolase | H2O + H+ + Cytidine → NH3 + Uridine | unknownCompartment1 | 3.5.4.5 | COBRAProtein211 | -
(S)-Dihydroorotate amidohydrolase | H2O + S-Dihydroorotate ⇌ H+ + N-Carbamoyl-L-aspartate | unknownCompartment1 | 3.5.2.3 | COBRAProtein215 | -
(R)-Mevalonate:NADP+ oxidoreductase (CoA acylating) | 2 H+ + 2 NADPH + HMG-CoA → 2 NADP + CoA + Mevalonic acid | unknownCompartment1 | - | COBRAProtein221 | -
ATP:(R)-mevalonate 5-phosphotransferase | ATP + Mevalonic acid → ADP + H+ + 5-phosphomevalonate | unknownCompartment1 | - | COBRAProtein228 | -
ATP:(R)-5-phosphomevalonate phosphotransferase | ATP + H+ + 5-phosphomevalonate ⇌ ADP + 5-diphosphomevalonate | unknownCompartment1 | - | COBRAProtein256 | -
dUTP nucleotidohydrolase | H2O + dUTP → PPi + 2 H+ + dUMP | unknownCompartment1 | 3.6.1.19, 3.6.1.23 | COBRAProtein223 | -
Shikimate:NADP+ 5-oxidoreductase | NADP + Shikimate ⇌ H+ + NADPH + 3-Dehydroshikimate | unknownCompartment1 | 1.1.1.25, 1.1.1.282 | COBRAProtein234 and COBRAProtein235 | -
Deoxycytidine aminohydrolase | H2O + H+ + Deoxycytidine → NH3 + Deoxyuridine | unknownCompartment1 | 3.5.4.14, 3.5.4.5 | COBRAProtein211 | -
acetyl-CoA:enzyme N6-(dihydrolipoyl)lysine S-acetyltransferase | Acetyl-CoA + Dihydrolipoamide ⇌ CoA + S-Acetyldihydrolipoamide | unknownCompartment1 | - | COBRAProtein31 | -
ATP:nicotinamide-nucleotide adenylyltransferase | ATP + Nicotinate ribonucleotide ⇌ PPi + Deamido-NAD | unknownCompartment1 | 2.7.7.1, 2.7.7.18 | COBRAProtein248 | -
L-Histidinol-phosphate phosphohydrolase | H2O + L-histidinol-phosphate → Phosphate + L-Histidinol | unknownCompartment1 | 3.1.3.15 | COBRAProtein249 | -
2-Methyl-4-amino-5-hydroxymethylpyrimidine-diphosphate:4-methyl-5- | 4-Methyl-5--2-phosphoethyl-thiazole + 4-Amino-2-methyl-5-diphosphomethylpyrimidine ⇌ PPi + Thiamine phosphate | unknownCompartment1 | 2.5.1.3 | COBRAProtein253 | -
ATP:D-tagatose-6-phosphate 1-phosphotransferase | ATP + D-Tagatose 6-phosphate → ADP + H+ + D-Tagatose 1,6-biphosphate | unknownCompartment1 | 2.7.1.11, 2.7.1.144, 2.7.1.145, 2.7.1.56 | COBRAProtein95 or COBRAProtein170 | -
L-glutamate 5-semialdehyde dehydratase (spontaneous) | L-Glutamate5-semialdehyde → H2O + H+ + 1-Pyrroline-5-carboxylate | unknownCompartment1 | - | unknown gene | -
4-Carboxymuconolactone carboxy-lyase | H+ + 4-Carboxymuconolactone → CO2 + 3-oxoadipate-enol-lactone | unknownCompartment1 | - | COBRAProtein261 and COBRAProtein262 | -
Phosphoribosyl-ATP pyrophosphohydrolase | H2O + Phosphoribosyl-ATP → PPi + 2 H+ + Phosphoribosyl-AMP | unknownCompartment1 | 3.6.1.31 | COBRAProtein270 and COBRAProtein271 | -
1-(5-phospho-D-ribosyl)-AMP 1,6-hydrolase | H2O + Phosphoribosyl-AMP ⇌ phosphoribosylformiminoaicar-phosphate | unknownCompartment1 | 3.5.4.19 | COBRAProtein270 and COBRAProtein271 | -
rxn04132 | H2O + 5-Hydroxyisourate → 2 H+ + CO2 + (R)-Allantoin | unknownCompartment1 | - | unknown gene | -
rxn04133 | H2O + 5-Hydroxyisourate → 2 H+ + CO2 + Allantoin | unknownCompartment1 | - | unknown gene | -
rxn05116 | H+ + 2-Amino-3-oxo-4-phosphonooxybutyrate → CO2 + 3-Amino-2-oxopropyl phosphate | unknownCompartment1 | - | unknown gene | -
FACOAL140(ISO) | ATP + CoA + Fatty acid (Iso-C14:0) → PPi + AMP + fa1coa | unknownCompartment1 | 6.2.1.3 | COBRAProtein176 | -
FACOAL150(anteiso) | ATP + CoA + Fatty acid (Anteiso-C15:0) → PPi + AMP + fa4coa | unknownCompartment1 | 6.2.1.3 | COBRAProtein176 | -
FACOAL150(ISO) | ATP + CoA + Fatty acid (Iso-C15:0) → PPi + AMP + fa3coa | unknownCompartment1 | 6.2.1.3 | COBRAProtein176 | -
FACOAL160(ISO) | ATP + CoA + Fatty acid (iso-C16:0) → PPi + AMP + fa6coa | unknownCompartment1 | 6.2.1.3 | COBRAProtein176 | -
FACOAL170(anteiso) | ATP + CoA + Fatty acid (Anteiso-C17:0) → PPi + AMP + fa12coa | unknownCompartment1 | 6.2.1.3 | COBRAProtein176 | -
FACOAL170(ISO) | ATP + CoA + Fatty acid (Iso-C17:0) → PPi + AMP + fa11coa | unknownCompartment1 | 6.2.1.3 | COBRAProtein176 | -
(3R)-3-Hydroxybutanoyl-[acyl-carrier-protein] hydro-lyase | (R)-3-Hydroxybutanoyl-[acyl-carrier protein] ⇌ H2O + But-2-enoyl-[acyl-carrier protein] | unknownCompartment1 | - | COBRAProtein372 or COBRAProtein373 | -
fatty-acid--CoA ligase (tetradecanoate) | ATP + CoA + Myristic acid → PPi + H+ + AMP + Myristoyl-CoA | unknownCompartment1 | - | COBRAProtein176 | -
cpd00155 phosphorylase | Phosphate + Glycogen ⇌ Glucose-1-phosphate + glycogen(n-1) | unknownCompartment1 | 2.4.1.1 | COBRAProtein428 | -
dihydoorotic acid dehydrogenase (quinone8) | S-Dihydroorotate + Ubiquinone-8 → Orotate + Ubiquinol-8 | unknownCompartment1 | 1.3.3.1 | COBRAProtein208 or COBRAProtein207 | -
Maltodextrin glucosidase (dextrin) | 5 H2O + Dextrin → 6 D-Glucose | unknownCompartment1 | - | COBRAProtein5 | -
D-alanine-poly(phosphoribitol) ligase | 45 ATP + 45 D-Alanine + Prenol-45n teichoic acid → 45 PPi + 90 H+ + 45 AMP + Prenol-45n teichoic acid-alanine substituted | unknownCompartment1 | 6.1.1.13 | COBRAProtein473 and COBRAProtein474 and COBRAProtein475 and COBRAProtein476 | -
Poly(glycerol-phosphate) alpha-glucosyltransferase | 45 UDP-glucose + Prenol-45n teichoic acid ⇌ 45 UDP + Prenol-45n teichoic acid-glucose substituted | unknownCompartment1 | 2.4.1.52 | COBRAProtein479 and (COBRAProtein477 or COBRAProtein478) | -
palmitoyl-lipoteichoic acid synthesis (n=24), linked, glucose substituted | 24 UDP-glucose + Palmitoyllipoteichoic acid (n=24), linked, unsubstituted ⇌ 24 UDP + Palmitoyllipoteichoic acid (n=24), linked, glucose substituted | unknownCompartment1 | 2.4.1.52 | COBRAProtein479 and (COBRAProtein477 or COBRAProtein478) | -
myristoyl-lipoteichoic acid synthesis (n=24), linked, glucose substituted | 24 UDP-glucose + Myristoyllipoteichoic acid (n=24), linked, unsubstituted ⇌ 24 UDP + Myristoyllipoteichoic acid (n=24), linked, glucose substituted | unknownCompartment1 | 2.4.1.52 | COBRAProtein479 and (COBRAProtein477 or COBRAProtein478) | -
stearoyl-lipoteichoic acid synthesis (n=24), linked, glucose substituted | 24 UDP-glucose + Stearoyllipoteichoic acid (n=24), linked, unsubstituted ⇌ 24 UDP + Stearoyllipoteichoic acid (n=24), linked, glucose substituted | unknownCompartment1 | 2.4.1.52 | COBRAProtein479 and (COBRAProtein477 or COBRAProtein478) | -
isoheptadecanoyl-lipoteichoic acid synthesis (n=24), linked, glucose substituted | 24 UDP-glucose + Isoheptadecanoyllipoteichoic acid (n=24), linked, unsubstituted ⇌ 24 UDP + Isoheptadecanoyllipoteichoic acid (n=24), linked, glucose substituted | unknownCompartment1 | 2.4.1.52 | COBRAProtein479 and (COBRAProtein477 or COBRAProtein478) | -
anteisoheptadecanoyl-lipoteichoic acid synthesis (n=24), linked, glucose substituted | 24 UDP-glucose + Anteisoheptadecanoyllipoteichoic acid (n=24), linked, unsubstituted ⇌ 24 UDP + Anteisoheptadecanoyllipoteichoic acid (n=24), linked, glucose substituted | unknownCompartment1 | 2.4.1.52 | COBRAProtein479 and (COBRAProtein477 or COBRAProtein478) | -
isotetradecanoyl-lipoteichoic acid synthesis (n=24), linked, glucose substituted | 24 UDP-glucose + Isotetradecanoyllipoteichoic acid (n=24), linked, unsubstituted ⇌ 24 UDP + Isotetradecanoyllipoteichoic acid (n=24), linked, glucose substituted | unknownCompartment1 | 2.4.1.52 | COBRAProtein479 and (COBRAProtein477 or COBRAProtein478) | -
isopentadecanoyl-lipoteichoic acid synthesis (n=24), linked, glucose substituted | 24 UDP-glucose + Isopentadecanoyllipoteichoic acid (n=24), linked, unsubstituted ⇌ 24 UDP + Isopentadecanoyllipoteichoic acid (n=24), linked, glucose substituted | unknownCompartment1 | 2.4.1.52 | COBRAProtein479 and (COBRAProtein477 or COBRAProtein478) | -
anteisopentadecanoyl-lipoteichoic acid synthesis (n=24), linked, glucose substituted | 24 UDP-glucose + Anteisopentadecanoyllipoteichoic acid (n=24), linked, unsubstituted ⇌ 24 UDP + Anteisopentadecanoyllipoteichoic acid (n=24), linked, glucose substituted | unknownCompartment1 | 2.4.1.52 | COBRAProtein479 and (COBRAProtein477 or COBRAProtein478) | -
isohexadecanoyl-lipoteichoic acid synthesis (n=24), linked, glucose substituted | 24 UDP-glucose + Isohexadecanoyllipoteichoic acid (n=24), linked, unsubstituted ⇌ 24 UDP + Isohexadecanoyllipoteichoic acid (n=24), linked, glucose substituted | unknownCompartment1 | 2.4.1.52 | COBRAProtein479 and (COBRAProtein477 or COBRAProtein478) | -
palmitoyl-lipoteichoic acid synthesis (n=24), unlinked, D-alanine substituted | 24 ATP + 24 D-Alanine + Palmitoyllipoteichoic acid (n=24), linked, unsubstituted → 24 PPi + 48 H+ + 24 AMP + Palmitoyllipoteichoic acid (n=24), linked, D-alanine substituted | unknownCompartment1 | - | COBRAProtein476 | -
myristoyl-lipoteichoic acid synthesis (n=24), unlinked, D-alanine substituted | 24 ATP + 24 D-Alanine + Myristoyllipoteichoic acid (n=24), linked, unsubstituted → 24 PPi + 50 H+ + 24 AMP + Myristoyllipoteichoic acid (n=24), linked, D-alanine substituted | unknownCompartment1 | - | COBRAProtein476 | -
stearoyl-lipoteichoic acid synthesis (n=24), unlinked, D-alanine substituted | 24 ATP + 24 D-Alanine + Stearoyllipoteichoic acid (n=24), linked, unsubstituted → 24 PPi + 48 H+ + 24 AMP + Stearoyllipoteichoic acid (n=24), linked, D-alanine substituted | unknownCompartment1 | - | COBRAProtein476 | -
isoheptadecanoyl-lipoteichoic acid synthesis (n=24), unlinked, D-alanine substituted | 24 ATP + 24 D-Alanine + Isoheptadecanoyllipoteichoic acid (n=24), linked, unsubstituted → 24 PPi + 48 H+ + 24 AMP + Isoheptadecanoyllipoteichoic acid (n=24), linked, D-alanine substituted | unknownCompartment1 | - | COBRAProtein476 | -
anteisoheptadecanoyl-lipoteichoic acid synthesis (n=24), unlinked, D-alanine substituted | 24 ATP + 24 D-Alanine + Anteisoheptadecanoyllipoteichoic acid (n=24), linked, unsubstituted → 24 PPi + 48 H+ + 24 AMP + Anteisoheptadecanoyllipoteichoic acid (n=24), linked, D-alanine substituted | unknownCompartment1 | - | COBRAProtein476 | -
isotetradecanoyl-lipoteichoic acid synthesis (n=24), unlinked, D-alanine substituted | 24 ATP + 24 D-Alanine + Isotetradecanoyllipoteichoic acid (n=24), linked, unsubstituted → 24 PPi + 48 H+ + 24 AMP + Isotetradecanoyllipoteichoic acid (n=24), linked, D-alanine substituted | unknownCompartment1 | - | COBRAProtein476 | -
isopentadecanoyl-lipoteichoic acid synthesis (n=24), unlinked, D-alanine substituted | 24 ATP + 24 D-Alanine + Isopentadecanoyllipoteichoic acid (n=24), linked, unsubstituted → 24 PPi + 48 H+ + 24 AMP + Isopentadecanoyllipoteichoic acid (n=24), linked, D-alanine substituted | unknownCompartment1 | - | COBRAProtein476 | -
anteisopentadecanoyl-lipoteichoic acid synthesis (n=24), unlinked, D-alanine substituted | 24 ATP + 24 D-Alanine + Anteisopentadecanoyllipoteichoic acid (n=24), linked, unsubstituted → 24 PPi + 47 H+ + 24 AMP + Anteisopentadecanoyllipoteichoic acid (n=24), linked, D-alanine substituted | unknownCompartment1 | - | COBRAProtein476 | -
isohexadecanoyl-lipoteichoic acid synthesis (n=24), unlinked, D-alanine substituted | 24 ATP + 24 D-Alanine + Isohexadecanoyllipoteichoic acid (n=24), linked, unsubstituted → 24 PPi + 48 H+ + 24 AMP + Isohexadecanoyllipoteichoic acid (n=24), linked, D-alanine substituted | unknownCompartment1 | - | COBRAProtein476 | -
rxn12008 | Isopentenyldiphosphate + all-trans-Heptaprenyl diphosphate → PPi + H+ + Farnesylfarnesylgeraniol | unknownCompartment1 | - | COBRAProtein194 | -
aminopeptidase | H2O + gly-pro-L → Glycine + L-Proline | unknownCompartment1 | - | COBRAProtein114 or COBRAProtein115 | -
Glucose 1-dehydrogenase | H+ + NADH + cpddiace → NAD + ACTN | unknownCompartment1 | 1.1.1.47 | COBRAProtein185 | -
Glucose 1-dehydrogenase | 2 H+ + 2 NADH + cpddiace ⇌ 2 NAD + (S,S)-2,3-Butanediol | unknownCompartment1 | 1.1.1.47 | COBRAProtein185 | -
Sink for mandelonitrile | Mandelonitrile → | unknownCompartment1 | - | unknown gene | -
glutathione hydrogen peroxide oxidoreductase | H2O2 + 2 GSH → 2 H2O + Oxidized glutathione | unknownCompartment1 | - | COBRAProtein515 | -
Deoxyadenosine aminohydrolase | H2O + H+ + Deoxyadenosine → NH3 + Deoxyinosine | unknownCompartment1 | - | COBRAProtein523 | -
Adenosine aminohydrolase | H2O + H+ + Adenosine → NH3 + Inosine | unknownCompartment1 | 3.5.4.4 | COBRAProtein523 | -
4-imidazolone-5-propanoate dehydrogenase | H2O + NAD + 4-imidazolone-5-proanoate ⇌ H+ + NADH + Hydantoin-5-propionate | unknownCompartment1 | 1.17.1.- | COBRAProtein526 | -
tryptamine:NAD+ oxidoreductase (deaminating) | H2O + NAD + tryptamine → H+ + NH3 + NADH + (indol-3-yl)acetaldehyde | unknownCompartment1 | - | COBRAProtein526 | -
indole-3-carboxylate decarboxylase | H+ + indole-3-carboxylate ⇌ CO2 + indol | unknownCompartment1 | 4.1.1.92 | COBRAProtein526 | -
N1-acetylspermidine acetyltransferase | Acetyl-CoA + N1-acetylspermidine → CoA + H+ + N1,N8-diacetylspermidine | unknownCompartment1 | - | COBRAProtein526 | -
N8-acetylspermidine acetyltransferase | Acetyl-CoA + N8-acetylspermidine → CoA + H+ + N1,N8-diacetylspermidine | unknownCompartment1 | - | COBRAProtein526 | -
aminopeptidase (alanylleucine) | H2O + Ala-Leu → L-Alanine + L-Leucine | unknownCompartment1 | 3.4.13.18 | COBRAProtein526 | -
aminopeptidase (glycylisoleucine) | H2O + glycylisoleucine → Glycine + L-Isoleucine | unknownCompartment1 | 3.4.13.18 | COBRAProtein526 | -
aminopeptidase (glycylleucine) | H2O + glycylleucine → Glycine + L-Leucine | unknownCompartment1 | 3.4.13.18 | COBRAProtein526 | -
aminopeptidase (glycylvaline) | H2O + glycylvaline → Glycine + L-Valine | unknownCompartment1 | 3.4.13.18 | COBRAProtein526 | -
aminopeptidase (histidylalanine) | H2O + histidylalanine → L-Alanine + L-Histidine | unknownCompartment1 | 3.4.13.18 | COBRAProtein526 | -
aminopeptidase (isoleucylglycine) | H2O + isoleucylglycine → Glycine + L-Isoleucine | unknownCompartment1 | 3.4.13.18 | COBRAProtein526 | -
aminopeptidase (leucylglycine) | H2O + leucylglycine → Glycine + L-Leucine | unknownCompartment1 | 3.4.13.18 | COBRAProtein526 | -
aminopeptidase (lysylleucine) | H2O + lysylleucine → L-Lysine + L-Leucine | unknownCompartment1 | 3.4.13.18 | COBRAProtein526 | -
aminopeptidase (phenylalanylalanine) | H2O + phenylalanylalanine → L-Alanine + L-Phenylalanine | unknownCompartment1 | 3.4.13.18 | COBRAProtein526 | -
aminopeptidase (phenylalanylglycine) | H2O + phenylalanylglycine → Glycine + L-Phenylalanine | unknownCompartment1 | 3.4.13.18 | COBRAProtein526 | -
aminopeptidase (prolylglycine) | H2O + prolylglycine → Glycine + L-Proline | unknownCompartment1 | 3.4.13.18 | COBRAProtein526 | -
aminopeptidase (threonylphenylalanine) | H2O + threonylphenylalanine → L-Phenylalanine + L-Threonine | unknownCompartment1 | 3.4.13.18 | COBRAProtein526 | -
aminopeptidase (tryptophylglycine) | H2O + tryptophylglycine → Glycine + L-Tryptophan | unknownCompartment1 | 3.4.13.18 | COBRAProtein526 | -
aminopeptidase (tyrosylglycine) | H2O + tyrosylglycine → Glycine + L-Tyrosine | unknownCompartment1 | 3.4.13.18 | COBRAProtein526 | -
aminopeptidase (valylglutamine) | H2O + valylglutamine → L-Glutamine + L-Valine | unknownCompartment1 | 3.4.13.18 | COBRAProtein526 | -
aminopeptidase (valylglycine) | H2O + valylglycine → Glycine + L-Valine | unknownCompartment1 | 3.4.13.18 | COBRAProtein526 | -
aminopeptidase (valylleucine) | H2O + valylleucine → L-Leucine + L-Valine | unknownCompartment1 | 3.4.13.18 | COBRAProtein526 | -
aminopeptidase (leucylglutamine) | H2O + leucylglutamine → L-Glutamine + L-Leucine | unknownCompartment1 | 3.4.13.18 | COBRAProtein526 | -
trans-arachido-2-enoyl-ACP isomerase | trans-arachido-2-enoyl-[acyl-carrier protein] ⇌ (5Z)-icosenoyl-[acyl-carrier protein] | unknownCompartment1 | 5.3.3.14 | COBRAProtein526 | -
Fatty acid hydroxylation (n-C10:0) | H2O + FAD + decanoate → FADH2 + 3-hydroxydecanoate | unknownCompartment1 | - | COBRAProtein526 | -
Fatty acid hydroxylation (n-C12:0) | H2O + FAD + laurate (dodecanoate) → FADH2 + 3-hydroxylaurate | unknownCompartment1 | - | COBRAProtein526 | -
ribitol phosphatase | H2O + D-ribitol 5-phosphate → Phosphate + D-ribitol | unknownCompartment1 | - | - | -